Organism: Plesiomonas shigelloides 302-73
Category: Metabolite Pathway / Metabolic
Propagated by homology from SMP0653510

Summary:
The metabolism of 1-Acyl-sn-glycero-3-phosphoethanolamine compounds represents a tightly coordinated sequence of biosynthetic and degradative processes that connect lipid metabolism with central carbon pathways such as glycolysis. The pathway typically begins with the formation of glycerol 3-phosphate, generated through the NADPH-dependent reduction of dihydroxyacetone phosphate (DHAP) by glycerol-3-phosphate dehydrogenase, linking the lipid pathway to glycolytic intermediates. This glycerol 3-phosphate then serves as a foundational scaffold for phospholipid biosynthesis. In the first acylation step, glycerol-3-phosphate acyltransferase transfers an acyl group from a corresponding acyl-CoA (such as lauroyl-, myristoyl-, or palmitoyl-CoA) to the sn-1 position, producing a lysophosphatidic acid (LysoPA) species. A second acyl chain, typically unsaturated, is added at the sn-2 position by 1-acylglycerol-3-phosphate O-acyltransferase, forming a fully acylated phosphatidic acid (PA). This PA is then activated by CDP-diglyceride synthetase using cytidine triphosphate (CTP) to yield CDP-diacylglycerol (CDP-DG), a key intermediate in the biosynthesis of phospholipids. Through the action of phosphatidylserine synthase, L-serine is incorporated to form phosphatidylserine (PS), which is subsequently decarboxylated by phosphatidylserine decarboxylase to produce phosphatidylethanolamine (PE). This PE can then undergo N-acylation of its ethanolamine headgroup, catalyzed by phospholipase A1, which transfers an additional acyl group (often saturated) from an acyl-CoA to form 1-Acyl-sn-glycero-3-phosphoethanolamine (N-acyl-PE). At this point, the N-acyl-PE molecule may function as a membrane-associated signaling or structural lipid. However, it can also be routed back into central metabolism. Glycerophosphoryl diester phosphodiesterase hydrolyzes the compound to yield 1-acyl-sn-glycerol 3-phosphate, ethanolamine, and a proton. The liberated ethanolamine is further catabolized by ethanolamine ammonia-lyase, which converts it into acetaldehyde and ammonia. Acetaldehyde is then oxidized by acetaldehyde dehydrogenase in the presence of NAD⁺ and Coenzyme A to form acetyl-CoA, a core metabolic intermediate that feeds directly into the TCA cycle or glycolysis via the acetyl-CoA.

Pathway: 1-Acyl-sn-glycero-3-phosphoglycerol (N-C18:1) metabolism (SMP0699221)